One subsystem of Geobacillus thermoglucosidasius genome-scale model (biosustain/p-thermo), a genome-scale metabolic model of an organism or community that the file does not name: 57 reactions.

Boundary reactions, extracellular space, both ways: Chloride; Ammonium; C14818; C00001; C00011; Proton; C00080; Phosphate; Sulfate.
Boundary reactions, extracellular space, enters the system: C00029; C00007.
Boundary reactions, extracellular space, leaves the system: Thiamin; D-Ribose; Glycerol; L-Asparagine; Pyridoxal phosphate; C00080; Biomass; D-Galactose; C00080; D-Mannose; Arbutin; Salicin; Trehalose; Acetate; C00080; C00080; C00080; C00080; D-Fructose; L-arabinose; D-xylose; Mannitol; Cellobiose; Sucrose; D-Sorbitol; N-Acetyl-D-glucosamine; Maltose; L-rhamnose; Melibiose; Gentiobiose; D-Turanose; 2-Keto-D-gluconic acid; 5-Dehydro-D-gluconate; Methyl D-glucopyranoside; D-tagatose; Amylose; Pyruvate; 3-Mercaptolactate; Butanoate; N-Acetylmuramate; cellulose; Selenate; Epimelibiose; Methaneselenol; Methylselenic acid; Isomaltose.

Subsystem: 00000 - Exchange reactions